One subsystem of Generated from BioCyc Pathway/Genome Database (bernardnguyen/RetSynth), a genome-scale metabolic model of an organism or community that the file does not name: 3 reactions.

1. 1.10.3.7-RXN, EC 1.21.3.4
   2 sulochrin + oxygen + 2 H+ -> 2 (+)-bisdechlorogeodin + 2 H2O  (CCO-CYTOSOL)
   Genes: () or ()

2. RXN-13554
   (+)-bisdechlorogeodin + H2O -> H+ + asterrate  (CCO-CYTOSOL)

3. 1.10.3.8-RXN, EC 1.21.3.5
   2 sulochrin + oxygen + 2 H+ -> 2 (-)-bisdechlorogeodin + 2 H2O  (CCO-CYTOSOL)

Subsystem: asterrate biosynthesis